One subsystem of SRR9275122.asm1 (Gibbons-Lab/2021_microbiome_course_data), a genome-scale metabolic model of an organism or community that the file does not name: 43 reactions and 33 genes.
The model file names no subsystems; reactions are grouped by the subsystem or pathway that their identifiers have in BiGG, VMH, KEGG or MetaCyc, so a group may be only a fragment of its pathway.

1. 3-hydroxyacyl-[acyl-carrier-protein] dehydratase (n-C8:0), EC 2.3.1.-, 2.3.1.85, 2.3.1.86, 4.2.1.58, 4.2.1.59, 4.2.1.61
   (R)-3-Hydroxyoctanoyl-[acyl-carrier protein] => H2O + Trans-Oct-2-enoyl-[acyl-carrier protein]  (cytosol)
   Genes: k141_558_16
   KEGG R04537; MetaNetX MNXR94888

2. Enoyl-[acyl-carrier-protein] reductase (NADH) (n-C8:0), EC 2.3.1.-
   H+ + NADH + Trans-Oct-2-enoyl-[acyl-carrier protein] => NAD+ + Octanoyl-ACP (n-C8:0ACP)  (cytosol)
   Genes: k141_227_3
   MetaNetX MNXR97867

3. Fatty-acyl-ACP hydrolase, EC 3.1.2.21
   H2O + Octanoyl-ACP (n-C8:0ACP) => Acyl carrier protein + H+ + Octanoate (n-C8:0)  (cytosol)
   MetaNetX MNXR99125

4. Acyl-[acyl-carrier-protein] synthetase  (n-C14:1), EC 6.2.1.20
   Acyl carrier protein + ATP + Tetradecenoate (n-C14:1) => AMP + Diphosphate + Cis-tetradec-7-enoyl-[acyl-carrier protein] (n-C14:1)  (cytosol)
   Genes: k141_168_2 or k141_531_59 or (k141_360_13 and k141_531_59)
   MetaNetX MNXR95141

5. Acyl-[acyl-carrier-protein] synthetase  (n-C16:1)
   Acyl carrier protein + ATP + Hexadecenoate (n-C16:1) => AMP + Cis-hexadec-9-enoyl-[acyl-carrier protein] (n-C16:1) + Diphosphate  (cytosol)
   Genes: k141_168_2 or k141_531_59 or (k141_360_13 and k141_531_59)
   MetaNetX MNXR95143

6. Acyl-[acyl-carrier-protein] synthetase  (n-C12:0), EC 6.2.1.
   Acyl carrier protein + ATP + Dodecanoate (n-C12:0) => AMP + Dodecanoyl-ACP (n-C12:0ACP) + Diphosphate  (cytosol)
   Genes: k141_168_2 or k141_531_59 or (k141_360_13 and k141_531_59)
   MetaNetX MNXR95146

7. Acyl-[acyl-carrier-protein] synthetase  (n-C8:0), EC 6.2.1.
   Acyl carrier protein + ATP + Octanoate (n-C8:0) => AMP + Octanoyl-ACP (n-C8:0ACP) + Diphosphate  (cytosol)
   Genes: k141_168_2 or k141_531_59 or (k141_360_13 and k141_531_59)
   MetaNetX MNXR95148

8. D-alanine-D-alanine ligase (reversible), EC 6.3.2.4
   2 D-Alanine + ATP <=> ADP + D-Alanyl-D-alanine + H+ + Phosphate  (cytosol)
   Genes: k141_185_45 or k141_367_6
   Rhea 11224, 11225; KEGG R01150; MetaNetX MNXR95678

9. UDP-N-acetylmuramoyl-L-alanyl-D-glutamyl-meso-2,6-diaminopimeloyl-D-alanyl-D-alanine synthetase, EC 6.3.2.10
   D-Alanyl-D-alanine + ATP + UDP-N-acetylmuramoyl-L-alanyl-D-gamma-glutamyl-meso-2,6-diaminopimelate => ADP + H+ + Phosphate + UDP-N-acetylmuramoyl-L-alanyl-D-glutamyl-meso-2,6-diaminopimeloyl-D-alanyl-D-alanine  (cytosol)
   Genes: k141_420_6
   MetaNetX MNXR105094

10. Phospho-N-acetylmuramoyl-pentapeptide-transferase (meso-2,6-diaminopimelate), EC 2.7.8.13
   Undecaprenyl phosphate + UDP-N-acetylmuramoyl-L-alanyl-D-glutamyl-meso-2,6-diaminopimeloyl-D-alanyl-D-alanine => Undecaprenyl-diphospho-N-acetylmuramoyl-L-alanyl-D-glutamyl-meso-2,6-diaminopimeloyl-D-alanyl-D-alanine + UMP  (cytosol)
   Genes: k141_156_28
   MetaNetX MNXR102373

11. UDP-N-acetylglucosamine-N-acetylmuramyl-(pentapeptide)pyrophosphoryl-undecaprenol N-acetylglucosamine transferase, EC 2.4.1.227
   UDP-N-acetyl-D-glucosamine + Undecaprenyl-diphospho-N-acetylmuramoyl-L-alanyl-D-glutamyl-meso-2,6-diaminopimeloyl-D-alanyl-D-alanine => H+ + Undecaprenyl-diphospho-N-acetylmuramoyl-(N-acetylglucosamine)-L-ala-D-glu-meso-2,6-diaminopimeloyl-D-ala-D-ala + UDP  (cytosol)
   Genes: k141_156_32
   Rhea 31227, 31228; KEGG R05032, R06174; MetaNetX MNXR139325

12. Fatty-acid-CoA ligase (decanoate transport via vectoral Co-A coupling)
   ATP [cytosol] + CoA [cytosol] + Decanoate (n-C10:0) [periplasm] + H+ [periplasm] => AMP [cytosol] + Decanoyl-CoA (n-C10:0CoA) [cytosol] + H+ [cytosol] + Diphosphate [cytosol]
   Genes: k141_168_2 or k141_221_1 or k141_360_13 or k141_62_16 or k141_74_11
   MetaNetX MNXR99142

13. Fatty-acid-CoA thioesterase (decanoate), EC 3.1.2.2
   Decanoyl-CoA (n-C10:0CoA) + H2O => CoA + Decanoate (n-C10:0) + H+  (cytosol)
   MetaNetX MNXR99127

14. Fatty-acid-CoA ligase (dodecanoate transport via vectoral Co-A coupling)
   ATP [cytosol] + CoA [cytosol] + Dodecanoate (n-C12:0) [periplasm] + H+ [periplasm] => AMP [cytosol] + Dodecanoyl-CoA (n-C12:0CoA) [cytosol] + H+ [cytosol] + Diphosphate [cytosol]
   Genes: k141_168_2 or k141_221_1 or k141_360_13 or k141_62_16 or k141_74_11
   MetaNetX MNXR99144

15. Fatty-acid-CoA thioesterase (dodecanoate), EC 3.1.2.2
   Dodecanoyl-CoA (n-C12:0CoA) + H2O => CoA + Dodecanoate (n-C12:0) + H+  (cytosol)
   MetaNetX MNXR99128

16. Fatty-acid-CoA ligase (tetradecanoate transport via vectoral Co-A coupling)
   ATP [cytosol] + CoA [cytosol] + H+ [periplasm] + Tetradecanoate (n-C14:0) [periplasm] => AMP [cytosol] + H+ [cytosol] + Diphosphate [cytosol] + Tetradecanoyl-CoA (n-C14:0CoA) [cytosol]
   Genes: k141_168_2 or k141_221_1 or k141_360_13 or k141_62_16 or k141_74_11
   MetaNetX MNXR99147

17. Fatty-acid-CoA thioesterase (tetradecanoate), EC 3.1.2.2
   H2O + Tetradecanoyl-CoA (n-C14:0CoA) => CoA + H+ + Tetradecanoate (n-C14:0)  (cytosol)
   MetaNetX MNXR99129

18. Fatty-acid-CoA ligase (tetradecenoate transport via vectoral Co-A coupling)
   ATP [cytosol] + CoA [cytosol] + H+ [periplasm] + Tetradecenoate (n-C14:1) [periplasm] => AMP [cytosol] + H+ [cytosol] + Diphosphate [cytosol] + Tetradecenoyl-CoA (n-C14:1CoA) [cytosol]
   Genes: k141_168_2 or k141_221_1 or k141_360_13 or k141_62_16 or k141_74_11
   MetaNetX MNXR99149

19. Fatty-acid-CoA thioesterase (tetradecenoate)
   H2O + Tetradecenoyl-CoA (n-C14:1CoA) => CoA + H+ + Tetradecenoate (n-C14:1)  (cytosol)
   MetaNetX MNXR99130

20. Fatty-acid-CoA ligase (hexadecanoate transport via vectoral Co-A coupling)
   ATP [cytosol] + CoA [cytosol] + H+ [periplasm] + Hexadecanoate (n-C16:0) [periplasm] => AMP [cytosol] + H+ [cytosol] + Palmitoyl-CoA (n-C16:0CoA) [cytosol] + Diphosphate [cytosol]
   Genes: k141_168_2 or k141_221_1 or k141_360_13 or k141_62_16 or k141_74_11
   Rhea 51716, 51717; MetaNetX MNXR99155

21. Fatty-acid-CoA thioesterase (hexadecanoate), EC 3.1.2.2, 3.1.2.22
   H2O + Palmitoyl-CoA (n-C16:0CoA) => CoA + H+ + Hexadecanoate (n-C16:0)  (cytosol)
   Rhea 16645, 16646; KEGG R01274; MetaNetX MNXR99131

22. Fatty-acid-CoA ligase (hexadecenoate transport via vectoral Co-A coupling)
   ATP [cytosol] + CoA [cytosol] + H+ [periplasm] + Hexadecenoate (n-C16:1) [periplasm] => AMP [cytosol] + H+ [cytosol] + Hexadecenoyl-CoA (n-C16:1CoA) [cytosol] + Diphosphate [cytosol]
   Genes: k141_168_2 or k141_221_1 or k141_360_13 or k141_62_16 or k141_74_11
   MetaNetX MNXR99158

23. Fatty-acid-CoA ligase (octadecanoate transport via vectoral Co-A coupling)
   ATP [cytosol] + CoA [cytosol] + H+ [periplasm] + Octadecanoate (n-C18:0) [periplasm] => AMP [cytosol] + H+ [cytosol] + Diphosphate [cytosol] + Stearoyl-CoA (n-C18:0CoA) [cytosol]
   Genes: k141_168_2 or k141_221_1 or k141_360_13 or k141_62_16 or k141_74_11
   Rhea 51720, 51721; MetaNetX MNXR99167

24. Fatty-acid-CoA ligase (octadecenoate transport via vectoral Co-A coupling)
   ATP [cytosol] + CoA [cytosol] + H+ [periplasm] + Octadecenoate (n-C18:1) [periplasm] => AMP [cytosol] + H+ [cytosol] + Octadecenoyl-CoA (n-C18:1CoA) [cytosol] + Diphosphate [cytosol]
   Genes: k141_168_2 or k141_221_1 or k141_360_13 or k141_62_16 or k141_74_11
   MetaNetX MNXR99173

25. Fatty-acid-CoA thioesterase (octadecenoate)
   H2O + Octadecenoyl-CoA (n-C18:1CoA) => CoA + H+ + Octadecenoate (n-C18:1)  (cytosol)
   MetaNetX MNXR99134

26. Fatty-acid-CoA ligase (hexanoate transport via vectoral Co-A coupling)
   ATP [cytosol] + CoA [cytosol] + H+ [periplasm] + Hexanoate (n-C6:0) [periplasm] => AMP [cytosol] + H+ [cytosol] + Hexanoyl-CoA (n-C6:0CoA) [cytosol] + Diphosphate [cytosol]
   Genes: k141_168_2 or k141_221_1 or k141_360_13 or k141_62_16 or k141_74_11
   MetaNetX MNXR99204

27. Fatty-acid-CoA thioesterase (hexanoate)
   H2O + Hexanoyl-CoA (n-C6:0CoA) => CoA + H+ + Hexanoate (n-C6:0)  (cytosol)
   MetaNetX MNXR99139

28. Fatty-acid-CoA ligase (octanoate transport via vectoral Co-A coupling)
   ATP [cytosol] + CoA [cytosol] + H+ [periplasm] + Octanoate (n-C8:0) [periplasm] => AMP [cytosol] + H+ [cytosol] + Octanoyl-CoA (n-C8:0CoA) [cytosol] + Diphosphate [cytosol]
   Genes: k141_168_2 or k141_221_1 or k141_360_13 or k141_62_16 or k141_74_11
   Rhea 51824, 51825; MetaNetX MNXR99206

29. Glucosamine-1-phosphate N-acetyltransferase, EC 2.3.1.157, 2.3.1.4
   Acetyl-CoA + D-Glucosamine 1-phosphate => N-Acetyl-D-glucosamine 1-phosphate + CoA + H+  (cytosol)
   Genes: k141_133_5 or k141_320_5 or k141_324_1 or k141_37_13
   MetaNetX MNXR99841

30. UDP-N-acetylglucosamine diphosphorylase, EC 2.7.7.23
   N-Acetyl-D-glucosamine 1-phosphate + H+ + UTP => Diphosphate + UDP-N-acetyl-D-glucosamine  (cytosol)
   Genes: k141_133_5 or k141_320_5 or k141_324_1 or k141_37_13
   MetaNetX MNXR105033

31. UDP-N-acetylglucosamine 1-carboxyvinyltransferase, EC 2.5.1.7
   Phosphoenolpyruvate + UDP-N-acetyl-D-glucosamine => Phosphate + UDP-N-acetyl-3-O-(1-carboxyvinyl)-D-glucosamine  (cytosol)
   Genes: k141_489_19
   Rhea 18681, 18682; KEGG R00660; MetaNetX MNXR105032

32. UDP-N-acetylenolpyruvoylglucosamine reductase, EC 1.3.1.98
   H+ + NADPH + UDP-N-acetyl-3-O-(1-carboxyvinyl)-D-glucosamine => NADP+ + UDP-N-acetylmuramate  (cytosol)
   Genes: k141_223_3
   Rhea 12248, 12249; KEGG R03192; MetaNetX MNXR141027

33. UDP-N-acetylmuramoyl-L-alanine synthetase, EC 6.3.2.8
   L-Alanine + ATP + UDP-N-acetylmuramate => ADP + H+ + Phosphate + UDP-N-acetylmuramoyl-L-alanine  (cytosol)
   Genes: k141_156_30 or k141_156_33
   Rhea 23372, 23373; KEGG R03193; MetaNetX MNXR141024

34. UDP-N-acetylmuramoyl-L-alanyl-D-glutamate synthetase, EC 6.3.2.9
   ATP + D-Glutamate + UDP-N-acetylmuramoyl-L-alanine => ADP + H+ + Phosphate + UDP-N-acetylmuramoyl-L-alanyl-D-glutamate  (cytosol)
   Genes: k141_156_30
   Rhea 16429, 16430; KEGG R02783; MetaNetX MNXR105038

35. UDP-N-acetylmuramoyl-L-alanyl-D-glutamyl-meso-2,6-diaminopimelate synthetase, EC 6.3.2.13
   Meso-2,6-Diaminoheptanedioate + ATP + UDP-N-acetylmuramoyl-L-alanyl-D-glutamate => ADP + H+ + Phosphate + UDP-N-acetylmuramoyl-L-alanyl-D-gamma-glutamyl-meso-2,6-diaminopimelate  (cytosol)
   Genes: k141_156_27
   MetaNetX MNXR105013

36. UTP-glucose-1-phosphate uridylyltransferase (irreversible), EC 2.7.7.64, 2.7.7.9
   D-Glucose 1-phosphate + H+ + UTP => Diphosphate + UDPglucose  (cytosol)
   Genes: k141_324_1 or k141_73_6
   Rhea 19889, 19890; KEGG R00289; MetaNetX MNXR143121

37. Glutamine-fructose-6-phosphate transaminase, EC 2.6.1.16
   D-Fructose 6-phosphate + L-Glutamine => D-Glucosamine 6-phosphate + L-Glutamate  (cytosol)
   Genes: k141_381_13 or k141_494_2
   MetaNetX MNXR100107

38. Phosphoglucosamine mutase, EC 5.4.2.10
   D-Glucosamine 1-phosphate <=> D-Glucosamine 6-phosphate  (cytosol)
   Genes: k141_164_8 or k141_495_4
   Rhea 23424, 23425; KEGG R02060; MetaNetX MNXR102526

39. Glutamate racemase, EC 5.1.1.3
   D-Glutamate <=> L-Glutamate  (cytosol)
   Genes: k141_185_36
   Rhea 12813, 12814; KEGG R00260; MetaNetX MNXR100288

40. Mannose-1-phosphate guanylyltransferase (GDP), EC 2.7.7.22
   GDP + H+ + D-Mannose 1-phosphate => GDP-D-mannose + Phosphate  (cytosol)
   Genes: k141_62_15 or k141_73_6 or k141_93_4
   Rhea 12905, 12906; KEGG R00883; MetaNetX MNXR101376

41. Myo-inositol 1-phosphatase, EC 3.1.3.25
   H2O + 1D-myo-Inositol 1-phosphate => Myo-Inositol + Phosphate  (cytosol)
   Genes: k141_62_34
   Rhea 27670, 27671; KEGG R01185; MetaNetX MNXR101570

42. Undecaprenyl-diphosphatase
   H2O + Undecaprenyl diphosphate => H+ + Phosphate + Undecaprenyl phosphate  (cytosol)
   Genes: k141_196_59 or k141_391_10
   Rhea 17069, 17070; MetaNetX MNXR105042

43. Undecaprenyl-diphosphatase (periplasm)
   H2O + Undecaprenyl diphosphate => H+ + Phosphate + Undecaprenyl phosphate  (extracellular space)
   Genes: k141_196_59
   Rhea 17069, 17070; MetaNetX MNXR105042

Genes: k141_558_16, k141_168_2, k141_531_59, k141_360_13, k141_185_45, k141_367_6, k141_227_3, k141_221_1, k141_62_16, k141_74_11, k141_133_5, k141_320_5, k141_324_1, k141_37_13, k141_73_6, k141_381_13, k141_494_2, k141_185_36, k141_62_15, k141_93_4, k141_62_34, k141_156_28, k141_164_8, k141_495_4, k141_156_27, k141_489_19, k141_156_32, k141_156_30, k141_156_33, k141_223_3, k141_196_59, k141_391_10, k141_420_6

Subsystem: Cell Envelope Biosynthesis